# beta-Lactam resistance - Bacillus cereus B4264
KEGG pathway bcb01501
Organism: Bacillus cereus B4264 (Prokaryotes > Bacteria > Bacilli > Bacillus)
Genes are placed on KEGG's reference pathway by orthology. The organism may not use every step.
Class: Human Diseases > Drug resistance: antimicrobial

The beta-lactam antibiotics are the most widely used group of antibiotics, which exert their effect by interfering with the structural crosslinking of peptidoglycans in bacterial cell walls. Over the past decades, a rapid increase in the number of beta-lactam-resistant clinical isolates is observed. Bacterial resistance to beta-lactam antibiotics can be achieved by any of the following strategies: producing inactivating enzymes called beta-lactamases, altering the beta-lactam targets of penicillin-binding proteins (PBPs), reducing transport of beta-lactams into the periplasmic space via changes in porins, and using the mechanisms for exclusion of beta-lactams by way of efflux pumps. Resistance may result from intrinsic properties of organisms, through gene mutations, and through plasmid- and transposon-specified genes.

Interactions and regulation (reference wiring, genes placed by orthology):
- Key: -> activation, -| inhibition, => induced expression, =| repressed expression, --- binding, -+- dissociation, ..> indirect effect, -/- lost interaction, ... state change.
- BCB4264_A2503 [penP] -| beta-Lactam antibiotics
- beta-Lactam antibiotics -| BCB4264_A2312 [mrcA]/BCB4264_A1605 [mrcA]; pbpF/BCB4264_A1510 [pbp2A]; BCB4264_A1961 [abcA]
- beta-Lactam antibiotics -> BCB4264_A0214 [oppA] group (BCB4264_A0214 [oppA], BCB4264_A2031 [oppA], BCB4264_A1867 [oppA], BCB4264_A3694 [oppA], BCB4264_A3696 [oppA], BCB4264_A3695 [oppA], BCB4264_A2861 [oppA], BCB4264_A0219 [oppA], BCB4264_A1234 [oppA], BCB4264_A1235 [oppB], BCB4264_A1236 [oppC], BCB4264_A1237 [oppD], BCB4264_A1238 [oppF]) (indirect effect)
- beta-Lactam antibiotics -> beta-lactamase regulatory protein 1
- beta-lactamase regulatory protein 1 -| blaI
- blaI =| BCB4264_A2503 [penP]
- bla2 -| beta-Lactam antibiotics

Genes:
- BCB4264_A0214: oligopeptide ABC transporter, oligopeptide-binding protein [K15580]
- BCB4264_A2031: putative oligopeptide ABC transporter, oligopeptide-binding protein [K15580]
- BCB4264_A1867: putative oligopeptide ABC transporter, oligopeptide-binding protein [K15580]
- BCB4264_A3694: oligopeptide-binding protein OppA [K15580]
- BCB4264_A3696: putative oligopeptide ABC transporter, oligopeptide-binding protein [K15580]
- BCB4264_A3695: oligopeptide-binding protein OppA [K15580]
- BCB4264_A2861: putative oligopeptide ABC transporter, oligopeptide-binding protein [K15580]
- BCB4264_A0219: putative oligopeptide ABC transporter, oligopeptide-binding protein [K15580]
- BCB4264_A1234: oligopeptide-binding protein OppA [K15580]
- BCB4264_A1235: oligopeptide ABC transporter, permease protein [K15581]
- BCB4264_A1236: oligopeptide ABC transporter, permease protein [K15582]
- BCB4264_A1237: oligopeptide ABC transporter, ATP-binding protein [K15583]
- BCB4264_A1238: oligopeptide ABC transporter, ATP-binding protein [K10823]
- beta-lactamase regulatory protein 1 (BCB4264_A1111): methicillin resistance protein [K02172]
- blaI (BCB4264_A1110): penicillinase repressor [K02171]
- BCB4264_A2503: beta-lactamase [K17836; EC 3.5.2.6]
- BCB4264_A1961: ABC transporter, permease/ATP-binding protein [K18104; EC 7.6.2.2]
- BCB4264_A2312: penicillin-binding protein 1A [K05366; EC 2.4.99.28, 3.4.16.4]
- BCB4264_A1605: penicillin-binding protein [K05366; EC 2.4.99.28, 3.4.16.4]
- BCB4264_A1510: penicillin-binding protein [K12555; EC 2.4.99.28, 3.4.16.4]
- pbpF (BCB4264_A1102): penicillin-binding protein 1 [K12555; EC 2.4.99.28, 3.4.16.4]
- bla2 (BCB4264_A3447): beta-lactamase II [K17837; EC 3.5.2.6]

Modules complete in this genome:
- beta-Lactam resistance, Bla system (M00627)
